Automatically generated from KEGG database (eljungqvist/eciGEL): Ubiquinone and other terpenoid-quinone biosynthesis
Organism: an organism or community that the file does not name
8 reactions and 7 genes.

reaction | equation | compartment | EC | gene rule | PMID
R04990 | S-Adenosyl-L-methionine + 2-Octaprenyl-6-methoxy-1,4-benzoquinone ⇌ S-Adenosyl-L-homocysteine + H+ + 2-Octaprenyl-3-methyl-6-methoxy-1,4-benzoquinone | cytosol | 2.1.1.201 | IB49_02830 | -
R08165: 2-succinyl-5-enolpyruvyl-6-hydroxy-3-cyclohexene-1-carboxylate synthase | 2-Oxoglutarate + H+ + Isochorismate → CO2 + 2-Succinyl-5-enolpyruvyl-6-hydroxy-3-cyclohexene-1-carboxylate | cytosol | 2.2.1.9 | IB49_06255 | -
R08166: 2-succinyl-6-hydroxy-2,4-cyclohexadiene-1-carboxylate synthase | 2-Succinyl-5-enolpyruvyl-6-hydroxy-3-cyclohexene-1-carboxylate → Pyruvate + (1R,6R)-6-Hydroxy-2-succinylcyclohexa-2,4-diene-1-carboxylate | cytosol | 4.2.99.20 | IB49_06255 | -
R04031: (1R,6R)-6-hydroxy-2-succinylcyclohexa-2,4-diene-1-carboxylate hydrolyase (2-succinylbenzoate-forming) | (1R,6R)-6-Hydroxy-2-succinylcyclohexa-2,4-diene-1-carboxylate → H2O + 2-Succinylbenzoate | cytosol | 4.2.1.113 | IB49_14910 | -
R04030: O-Succinylbenzoate:CoA ligase (AMP-forming) | ATP + CoA + 2-Succinylbenzoate ⇌ Diphosphate + AMP + 2-Succinylbenzoyl-CoA | cytosol | 6.2.1.26 | IB49_06240 | -
R07263: 4-(2-carboxyphenyl)-4-oxobutanoyl-CoA dehydratase (cyclizing) | H+ + 2-Succinylbenzoyl-CoA → H2O + 1,4-Dihydroxy-2-naphthoyl-CoA | cytosol | 4.1.3.36 | IB49_06250 | -
R10668: 6-amino-6-deoxyfutalosine ribohydrolase | H2O + 6-Amino-6-deoxyfutalosine → Adenine + Dehypoxanthine futalosine | cytosol | 3.2.2.30 | IB49_04580 | -
R10757: all-trans-polyprenyl-diphosphate:1,4-dihydroxy-2-naphthoate polyprenyltransferase | 1,4-Dihydroxy-2-naphthoate + all-trans-Polyprenyl diphosphate → CO2 + Diphosphate + Demethylmenaquinol | cytosol | 2.5.1.74 | IB49_06270 | -

Genes: IB49_06240, IB49_14910, IB49_02830, IB49_06250, IB49_06255, IB49_04580, IB49_06270